AGORA2 Escherichia coli 2865200: Heme synthesis
Organism: Escherichia coli 2865200
9 reactions and 10 genes.

- Fe2+ + Protoporphyrin => 2 H+ + Protoheme in the cytosol. Ferrochelatase, Cytosol, encoded by EC2865200_RS21995. MetaNetX MNXR70157.
- Farnesyl diphosphate + H2O + Protoheme => Heme O + Diphosphate in the cytosol. Heme O synthase (EC 2.5.1.-), encoded by EC2865200_RS22225. MetaNetX MNXR83103.
- L-Glutamate 1-semialdehyde <=> 5-Amino-4-oxopentanoate in the cytosol. glutamate-1-semialdehyde aminotransferase (EC 5.4.3.8), encoded by EC2865200_RS23840. MetaNetX MNXR2422.
- 2 5-Amino-4-oxopentanoate => 2 H2O + H+ + Porphobilinogen in the cytosol. Porphobilinogen Synthase (EC 4.2.1.24), encoded by EC2865200_RS22510. Rhea 24067; KEGG R00036; MetaNetX MNXR103095.
- H2O + 4 Porphobilinogen => Hydroxymethylbilane + 4 Ammonium in the cytosol. Hydroxymethylbilane Synthase (EC 2.5.1.61, 4.3.1.8), encoded by EC2865200_RS05415. Rhea 13188; KEGG R00084; MetaNetX MNXR100658.
- Hydroxymethylbilane => H2O + Uroporphyrinogen III in the cytosol. Uroporphyrinogen-Iii Synthase (EC 4.2.1.75), encoded by EC2865200_RS05420 or (WP_001275861.1 or EC2865200_RS22670). KEGG R03165; MetaNetX MNXR105139.
- 4 H+ + Uroporphyrinogen III => 4 CO2 + Coproporphyrinogen III in the cytosol. Uroporphyrinogen Decarboxylase (Uroporphyrinogen Iii) (EC 4.1.1.37), encoded by EC2865200_RS04485. KEGG R03197; MetaNetX MNXR105140.
- Coproporphyrinogen III + 2 H+ + O2 => 2 CO2 + 2 H2O + Protoporphyrinogen IX in the cytosol. Coproporphyrinogen Oxidase (O2 Required) (EC 1.3.3.3), encoded by EC2865200_RS12090. Rhea 18260; KEGG R03220; MetaNetX MNXR96880.
- UroporphyrinogenI + 4 H+ => 4 CO2 + Coproporphyrinogen I in the cytosol. uroporphyrinogen decarboxylase (uroporphyrinogen I) (EC 4.1.1.37), encoded by EC2865200_RS04485. MetaNetX MNXR5289.